Chloroalkane and chloroalkene degradation - Arthrobacter sp. ERGS1:01
KEGG pathway are00625
Organism: Arthrobacter sp. ERGS1:01 (Prokaryotes > Bacteria > Actinomycetota > Arthrobacter)
The steps and any description are KEGG's general ones. This genome's genes are matched to them by orthology.
Class: Metabolism > Xenobiotics biodegradation and metabolism

Reactions:
* Chloroacetaldehyde => Chloroacetic acid. Chloroacetaldehyde + NAD+ + H2O <=> Chloroacetic acid + NADH + H+ (R05286, EC 1.2.1.3). Catalysed by aldehyde dehydrogenase (NAD+): AL755_12735, AL755_04085.
* Chloroacetic acid => Glycolate. Chloroacetic acid + H2O <=> Glycolate + Hydrochloric acid (R05287, EC 3.8.1.3). Catalysed by haloacetate dehalogenase: AL755_13505.
* trans-3-Chloroallyl aldehyde => trans-3-Chloroacrylic acid. trans-3-Chloroallyl aldehyde + H2O <=> trans-3-Chloroacrylic acid + 2 H+ (R05237, EC 1.2.1.3). Catalysed by aldehyde dehydrogenase (NAD+): AL755_12735, AL755_04085.
* cis-3-Chloroallyl aldehyde => cis-3-Chloroacrylic acid. cis-3-Chloroallyl aldehyde + H2O <=> cis-3-Chloroacrylic acid + 2 H+ (R05238, EC 1.2.1.3). Catalysed by aldehyde dehydrogenase (NAD+): AL755_12735, AL755_04085.
